A KEGG organism pathway
Organism: Caloramator sp. Dgby_cultured_2 (Prokaryotes > Bacteria > Clostridia > Caloramator)
Projected from a reference pathway through KEGG orthologs, so not all of it need apply to this organism.

[Reactions]
- Phenol => 4-Hydroxybenzoate. 4-Hydroxybenzoate <=> Phenol + CO2 (R01238, EC 4.1.1.61). Catalysed by flavin prenyltransferase: PWK10_12270.
- 3-Hydroxy-5-oxohexanoate => 3-Hydroxy-5-oxohexanoyl-CoA. 3-Hydroxy-5-oxohexanoate + Acetyl-CoA <=> 3-Hydroxy-5-oxohexanoyl-CoA + Acetate (R07832, EC 2.8.3.8). Catalysed by acetate CoA/acetoacetate CoA-transferase beta subunit: PWK10_03580.

This pathway is Aminobenzoate degradation - Caloramator sp. Dgby_cultured_2.
KEGG pathway cald00627
Class: Metabolism > Xenobiotics biodegradation and metabolism
